Geraniol degradation in Streptococcus agalactiae GB00097
Subsystem of AGORA2 Streptococcus agalactiae GB00097, a genome-scale metabolic model of Streptococcus agalactiae GB00097, version 2.01. It holds 3 reactions and 5 genes.

reaction | equation | compartment | EC | gene rule | PMID
GRNLOR: geranial:NAD+ oxidoreductase | H2O + NAD+ + trans-Citral <=> Geranic acid + 2 H+ + NADH | cytosol | - | SAG0310_RS118095 or WP_000542446.1 | -
HMHOR: 3-hydroxy-5-methylhex-4-enoyl-CoA:NAD+ oxidoreductase | 3-Hydroxy-5-methylhex-4-enoyl-CoA + NAD+ <=> 5-Methyl-3-oxo-4-hexenoyl-CoA + H+ + NADH | cytosol | - | SAG0310_RS113555 | -
HMPGCOAAL: 3-hydroxy-3-(4-methylpent-3-en-1-yl)glutaryl-CoA acetate-lyase | 3-Hydroxy-3-(4-methylpent-3-en-1-yl)glutaryl-CoA <=> 7-Methyl-3-oxo-6-octenoyl-CoA + Acetate | cytosol | - | WP_000654095.1 or SAG0310_RS112930 | -